One subsystem of The Consensus Genome-Scale Metabolic Model of Yeast (hongzhonglu/digital_cell_course), a genome-scale metabolic model of Saccharomyces cerevisiae S288C: 40 reactions.

reaction | equation | compartment | EC | gene rule | PMID
ceramide-2' (sphinganine:n-C24:0OH) transport | ceramide-2' (C24) [endoplasmic reticulum] <-> ceramide-2' (C24) [Golgi] | several | - | - | 12484746
ceramide-2' (sphinganine:n-C26:0OH) transport | ceramide-2' (C26) [endoplasmic reticulum] <-> ceramide-2' (C26) [Golgi] | several | - | - | 12484746
ceramide-3 (Phytosphingosine:n-C24:0OH) transport | ceramide-3 (C24) [endoplasmic reticulum] <-> ceramide-3 (C24) [Golgi] | several | - | - | 12484746
ceramide-3 (Phytosphingosine:n-C26:0OH) transport | ceramide-3 (C26) [endoplasmic reticulum] <-> ceramide-3 (C26) [Golgi] | several | - | - | 12484746
ceramide transport | ceramide-1 (C24) [Golgi] <-> ceramide-1 (C24) [endoplasmic reticulum] | several | - | - | -
ceramide transport | ceramide-2 (C24) [Golgi] <-> ceramide-2 (C24) [endoplasmic reticulum] | several | - | - | -
ceramide transport | ceramide-4 (C24) [Golgi] <-> ceramide-4 (C24) [endoplasmic reticulum] | several | - | - | -
ceramide transport | ceramide-1 (C26) [Golgi] <-> ceramide-1 (C26) [endoplasmic reticulum] | several | - | - | -
ceramide transport | ceramide-2 (C26) [Golgi] <-> ceramide-2 (C26) [endoplasmic reticulum] | several | - | - | -
ceramide transport | ceramide-4 (C26) [Golgi] <-> ceramide-4 (C26) [endoplasmic reticulum] | several | - | - | -
IPC transport | inositol-P-ceramide A (C24) [Golgi] <-> inositol-P-ceramide A (C24) [endoplasmic reticulum] | several | - | - | -
IPC transport | inositol-P-ceramide B (C24) [Golgi] <-> inositol-P-ceramide B (C24) [endoplasmic reticulum] | several | - | - | -
IPC transport | inositol-P-ceramide B' (C24) [Golgi] <-> inositol-P-ceramide B' (C24) [endoplasmic reticulum] | several | - | - | -
IPC transport | inositol-P-ceramide C (C24) [Golgi] <-> inositol-P-ceramide C (C24) [endoplasmic reticulum] | several | - | - | -
IPC transport | inositol-P-ceramide D (C24) [Golgi] <-> inositol-P-ceramide D (C24) [endoplasmic reticulum] | several | - | - | -
IPC transport | inositol-P-ceramide A (C26) [Golgi] <-> inositol-P-ceramide A (C26) [endoplasmic reticulum] | several | - | - | -
IPC transport | inositol-P-ceramide B (C26) [Golgi] <-> inositol-P-ceramide B (C26) [endoplasmic reticulum] | several | - | - | -
IPC transport | inositol-P-ceramide B' (C26) [Golgi] <-> inositol-P-ceramide B' (C26) [endoplasmic reticulum] | several | - | - | -
IPC transport | inositol-P-ceramide C (C26) [Golgi] <-> inositol-P-ceramide C (C26) [endoplasmic reticulum] | several | - | - | -
IPC transport | inositol-P-ceramide D (C26) [Golgi] <-> inositol-P-ceramide D (C26) [endoplasmic reticulum] | several | - | - | -
M(IP)2C transport | inositol phosphomannosylinositol phosphoceramide A (C24) [Golgi] <-> inositol phosphomannosylinositol phosphoceramide A (C24) [endoplasmic reticulum] | several | - | - | -
M(IP)2C transport | inositol phosphomannosylinositol phosphoceramide B (C24) [Golgi] <-> inositol phosphomannosylinositol phosphoceramide B (C24) [endoplasmic reticulum] | several | - | - | -
M(IP)2C transport | inositol phosphomannosylinositol phosphoceramide B' (C24) [Golgi] <-> inositol phosphomannosylinositol phosphoceramide B' (C24) [endoplasmic reticulum] | several | - | - | -
M(IP)2C transport | inositol phosphomannosylinositol phosphoceramide C (C24) [Golgi] <-> inositol phosphomannosylinositol phosphoceramide C (C24) [endoplasmic reticulum] | several | - | - | -
M(IP)2C transport | inositol phosphomannosylinositol phosphoceramide D (C24) [Golgi] <-> inositol phosphomannosylinositol phosphoceramide D (C24) [endoplasmic reticulum] | several | - | - | -
M(IP)2C transport | inositol phosphomannosylinositol phosphoceramide A (C26) [Golgi] <-> inositol phosphomannosylinositol phosphoceramide A (C26) [endoplasmic reticulum] | several | - | - | -
M(IP)2C transport | inositol phosphomannosylinositol phosphoceramide B (C26) [Golgi] <-> inositol phosphomannosylinositol phosphoceramide B (C26) [endoplasmic reticulum] | several | - | - | -
M(IP)2C transport | inositol phosphomannosylinositol phosphoceramide B' (C26) [Golgi] <-> inositol phosphomannosylinositol phosphoceramide B' (C26) [endoplasmic reticulum] | several | - | - | -
M(IP)2C transport | inositol phosphomannosylinositol phosphoceramide C (C26) [Golgi] <-> inositol phosphomannosylinositol phosphoceramide C (C26) [endoplasmic reticulum] | several | - | - | -
M(IP)2C transport | inositol phosphomannosylinositol phosphoceramide D (C26) [Golgi] <-> inositol phosphomannosylinositol phosphoceramide D (C26) [endoplasmic reticulum] | several | - | - | -
MIPC transport | mannosylinositol phosphorylceramide A (C24) [Golgi] <-> mannosylinositol phosphorylceramide A (C24) [endoplasmic reticulum] | several | - | - | -
MIPC transport | mannosylinositol phosphorylceramide B (C24) [Golgi] <-> mannosylinositol phosphorylceramide B (C24) [endoplasmic reticulum] | several | - | - | -
MIPC transport | mannosylinositol phosphorylceramide B' (C24) [Golgi] <-> mannosylinositol phosphorylceramide B' (C24) [endoplasmic reticulum] | several | - | - | -
MIPC transport | mannosylinositol phosphorylceramide C (C24) [Golgi] <-> mannosylinositol phosphorylceramide C (C24) [endoplasmic reticulum] | several | - | - | -
MIPC transport | mannosylinositol phosphorylceramide D (C24) [Golgi] <-> mannosylinositol phosphorylceramide D (C24) [endoplasmic reticulum] | several | - | - | -
MIPC transport | mannosylinositol phosphorylceramide A (C26) [Golgi] <-> mannosylinositol phosphorylceramide A (C26) [endoplasmic reticulum] | several | - | - | -
MIPC transport | mannosylinositol phosphorylceramide B (C26) [Golgi] <-> mannosylinositol phosphorylceramide B (C26) [endoplasmic reticulum] | several | - | - | -
MIPC transport | mannosylinositol phosphorylceramide B' (C26) [Golgi] <-> mannosylinositol phosphorylceramide B' (C26) [endoplasmic reticulum] | several | - | - | -
MIPC transport | mannosylinositol phosphorylceramide C (C26) [Golgi] <-> mannosylinositol phosphorylceramide C (C26) [endoplasmic reticulum] | several | - | - | -
MIPC transport | mannosylinositol phosphorylceramide D (C26) [Golgi] <-> mannosylinositol phosphorylceramide D (C26) [endoplasmic reticulum] | several | - | - | -

Subsystem: Transport [er, g]